Hyphomicrobium-nitrativorans (paromita98/RECONSTRUCTION-OF-GENOME-SCALE-METABOLIC-MODEL): cholesterol biosynthesis (diatoms)
Organism: Hyphomicrobium nitrativorans
4 reactions and 1 gene.

1. 5alpha-cholest-7-en-3beta-ol, NADH:oxygen 5-oxidoreductase, EC 1.14.19.20, 1.14.21.6
   H+ + O2 + NADH + Lathosterol => 2 H2O + NAD + Provitamin D3  (cytosol)
   Genes: NC_022997_1_414423_413584

2. 5alpha-cholest-7-en-3beta-ol, NADPH:oxygen 5-oxidoreductase, EC 1.14.19.20, 1.14.21.6
   H+ + O2 + NADPH + Lathosterol => 2 H2O + NADP + Provitamin D3  (cytosol)
   Genes: NC_022997_1_414423_413584

3. 5alpha-cholest-7-en-3beta-ol, NAD(P)H:oxygen 5-oxidoreductase, EC 1.14.19.20, 1.14.21.6
   NADP + Episterol <=> NADPH + 5,7,24(28)-Ergostatrienol  (cytosol)
   Genes: NC_022997_1_414423_413584

4. 5alpha-cholest-7-en-3beta-ol, NAD(P)H:oxygen 5-oxidoreductase, EC 1.14.19.20, 1.14.21.6
   NADP + Episterol <=> H+ + NADPH + 5-Dehydroepisterol  (cytosol)
   Genes: NC_022997_1_414423_413584